CS_bin_22_pep (JianfengLiu1/Biohydrogen_GEMs_iMeta): Fatty Acid Metabolism
Organism: an organism or community that the file does not name
5 reactions.
The model file names no subsystems; reactions are grouped by the subsystem or pathway that their identifiers have in BiGG, VMH, KEGG or MetaCyc, so a group may be only a fragment of its pathway.

1. Fatty acid  CoA ligase  tetradecenoate, EC 6.2.1.3
   ATP + CoA + Tetradecenoate (n-C14:1) => AMP + Diphosphate + Tetradecenoyl-CoA (n-C14:1CoA)  (cytosol)

2. FAO10
   ATP + 9 CoA + 7 FAD + 8 H2O + 8 NAD+ + Octadecenoate (n-C18:1) => 9 Acetyl-CoA + AMP + 7 FADH2 + 8 H+ + 8 NADH + Diphosphate  (cytosol)

3. FAO11
   ATP + 8 CoA + 6 FAD + 7 H2O + Hexadecenoate (n-C16:1) + 7 NAD+ => 8 Acetyl-CoA + AMP + 6 FADH2 + 7 H+ + 7 NADH + Diphosphate  (cytosol)

4. Fatty acid synthase  n C160, EC 2.3.1.85
   3 H+ + Malonyl CoA + 2 NADPH + Tetradecanoate (n-C14:0) => CO2 + CoA + H2O + Hexadecanoate (n-C16:0) + 2 NADP+  (cytosol)

5. Fatty acid oxidation (n-C16:0)
   ATP + 8 CoA + 7 FAD + 7 H2O + Hexadecanoate (n-C16:0) + 7 NAD+ => 8 Acetyl-CoA + AMP + 7 FADH2 + 7 H+ + 7 NADH + Diphosphate  (cytosol)